One subsystem of Path2Models BMID000000140831, a genome-scale metabolic model of Gardnerella vaginalis (strain 409-05): 18 reactions and 15 genes.
The model assigns no subsystems; reactions are grouped by the KEGG pathway of their KEGG reaction, so a group may be only a fragment of its pathway. Arrows are two-way because the pipeline did not curate directions.

1. L-aspartate:oxygen oxidoreductase, EC 1.4.3.16
   H(+) + hydrogen peroxide + Iminoaspartate <=> dioxygen + L-aspartate(1-)  (intracellular)
   Genes: MetaCyc_GJPT_637_MONOMER

2. glycerone phosphate:iminosuccinate alkyltransferase (cyclizing), EC 2.5.1.72
   Iminoaspartate + glycerone phosphate <=> 2 H2O + quinolinate(2-) + phosphate  (intracellular)

3. Nicotinate-nucleotide:pyrophosphate phosphoribosyltransferase (carboxylating), EC 2.4.2.19
   2 H(+) + 5-phosphoribosyl diphosphate + quinolinate(2-) <=> diphosphate(3-) + CO(2) + nicotinate beta-D-ribonucleotide  (intracellular)

4. ATP:nicotinamide-nucleotide adenylyltransferase, EC 2.7.7.1, 2.7.7.18
   H(+) + nicotinate beta-D-ribonucleotide + ATP <=> diphosphate(3-) + deamido-NAD(2-)  (intracellular)
   Genes: HMPREF0424_1016 or MetaCyc_GJPT_1011_MONOMER

5. Deamido-NAD+:L-glutamine amido-ligase (AMP-forming), EC 6.3.1.5, 6.3.5.1
   H2O + ATP + deamido-NAD(2-) + L-glutamine zwitterion <=> H(+) + diphosphate(3-) + AMP + NAD(+) + L-glutamate  (intracellular)
   Genes: HMPREF0424_0887 or MetaCyc_GJPT_885_MONOMER

6. ATP:nicotinamide-nucleotide adenylyltransferase, EC 2.7.7.1, 2.7.7.18
   H(+) + ATP + beta-nicotinamide D-ribonucleotide <=> diphosphate(3-) + NAD(+)  (intracellular)
   Genes: HMPREF0424_1016

7. ATP:NAD+ 2'-phosphotransferase, EC 2.7.1.23
   H(+) + NADP(+) + ADP <=> ATP + NAD(+)  (intracellular)
   Genes: HMPREF0424_0680 or MetaCyc_GJPT_680_MONOMER

8. deamido-NAD+:ammonia ligase (AMP-forming), EC 6.3.1.5, 6.3.5.1
   H(+) + diphosphate(3-) + AMP + NAD(+) <=> NH4(+) + ATP + deamido-NAD(2-)  (intracellular)
   Genes: HMPREF0424_0887 or MetaCyc_GJPT_885_MONOMER

9. Nicotinamide amidohydrolase, EC 3.5.1.19
   H2O + nicotinamide <=> NH4(+) + nicotinate  (intracellular)
   Genes: MetaCyc_GJPT_105_MONOMER

10. Nicotinate D-ribonucleotide:diphosphate phosphoribosyltransferase, EC 2.4.2.11
   H(+) + nicotinate + 5-phosphoribosyl diphosphate <=> diphosphate(3-) + nicotinate beta-D-ribonucleotide  (intracellular)
   Genes: HMPREF0424_0330 or MetaCyc_GJPT_334_MONOMER

11. Nicotinamide-D-ribonucleotide amidohydrolase, EC 3.5.1.42
   H2O + beta-nicotinamide D-ribonucleotide <=> NH4(+) + nicotinate beta-D-ribonucleotide  (intracellular)
   Genes: MetaCyc_GJPT_1017_MONOMER

12. NADPH:NAD+ oxidoreductase, EC 1.6.1.1, 1.6.1.2
   NADPH + NAD(+) <=> NADH(2-) + NADP(+)  (intracellular)
   Genes: HMPREF0424_0680

13. NADP+ 2'-phosphohydrolase, EC 3.1.3.-
   H2O + NADP(+) <=> NAD(+) + phosphate  (intracellular)

14. NAD+ phosphohydrolase, EC 3.6.1.22, 3.6.1.9, 6.5.1.2
   H2O + NAD(+) <=> 2 H(+) + AMP + beta-nicotinamide D-ribonucleotide  (intracellular)
   Genes: MetaCyc_GJPT_700_MONOMER

15. Nicotinamide ribonucleotide phosphohydrolase, EC 3.1.3.5
   H2O + beta-nicotinamide D-ribonucleotide <=> beta-nicotinamide D-riboside + phosphate  (intracellular)

16. N-ribosylnicotinamide ribohydrolase, EC 3.2.2.1, 3.2.2.3
   H(+) + nicotinamide + beta-D-ribose <=> beta-nicotinamide D-riboside + H2O  (intracellular)
   Genes: HMPREF0424_0319 or HMPREF0424_0577 or HMPREF0424_1044

17. Nicotinamide D-ribonucleotide phosphoribohydrolase, EC 3.2.2.14
   H2O + beta-nicotinamide D-ribonucleotide <=> H(+) + nicotinamide + D-ribose 5-phosphate  (intracellular)

18. NAD nucleosidase, mitochondrial, EC 3.2.2.5, 3.2.2.6, 3.5.1.-
   H2O + NAD(+) <=> H(+) + nicotinamide + ADP-D-ribose  (intracellular)

Subsystem: Nicotinate and nicotinamide metabolism